iMA1267 (SBGlab/SBG_GEMs): tRNA charging
Organism: an organism or community that the file does not name
20 reactions and 21 genes.
The model file names no subsystems; reactions are grouped by the subsystem or pathway that their identifiers have in BiGG, VMH, KEGG or MetaCyc, so a group may be only a fragment of its pathway.

1. Alanyl tRNA synthetase (ALATRS), EC 6.1.1.7
   L Alanine + ATP + tRNA Ala => L Alanyl tRNA Ala + AMP + Diphosphate  (cytosol)
   Genes: ORM46743.1

2. Arginyl tRNA synthetase (ARGTRS), EC 6.1.1.19
   L Arginine + ATP + tRNA Arg => AMP + L Arginyl tRNA Arg + Diphosphate  (cytosol)
   Genes: ORM48224.1

3. Aspartyl tRNA synthetase (ASPTRS), EC 6.1.1.12, 6.1.1.23
   L Aspartate + ATP + tRNA Asp => AMP + L Aspartyl tRNA Asp + Diphosphate  (cytosol)
   Genes: ORM46584.1

4. Cysteinyl tRNA synthetase (CYSTRS), EC 6.1.1.15, 6.1.1.16
   ATP + L Cysteine + tRNA Cys => AMP + L Cysteinyl tRNA Cys + Diphosphate  (cytosol)
   Genes: ORM46095.1

5. Glutaminyl tRNA synthetase (GLNTRS), EC 6.1.1.18
   ATP + L Glutamine + tRNA Gln => AMP + L Glutaminyl tRNA Gln + Diphosphate  (cytosol)
   Genes: ORM46094.1

6. Glycyl tRNA synthetase (GLYTRS), EC 6.1.1.14
   ATP + Glycine + tRNA Gly => AMP + Glycyl tRNA Gly + Diphosphate  (cytosol)
   Genes: ORM47960.1 and ORM47959.1

7. Histidyl tRNA synthetase (HISTRS), EC 6.1.1.21
   ATP + L Histidine + tRNA His => AMP + L Histidyl tRNA His + Diphosphate  (cytosol)
   Genes: ORM46407.1

8. Isoleucyl tRNA synthetase (ILETRS), EC 6.1.1.5
   ATP + L Isoleucine + tRNA Ile => AMP + L Isoleucyl tRNA Ile + Diphosphate  (cytosol)
   Genes: ORM47326.1

9. Leucyl tRNA synthetase (LEUTRS), EC 6.1.1.4
   ATP + L Leucine + tRNA Leu => AMP + L Leucyl tRNA Leu + Diphosphate  (cytosol)
   Genes: ORM47226.1

10. Lysyl tRNA synthetase (LYSTRS), EC 6.1.1.6
   ATP + L Lysine + tRNA Lys => AMP + L Lysine tRNA Lys + Diphosphate  (cytosol)
   Genes: ORM49115.1

11. Methionyl tRNA synthetase (METTRS), EC 6.1.1.10
   ATP + L Methionine + tRNA Met => AMP + L Methionyl tRNA Met + Diphosphate  (cytosol)
   Genes: ORM46505.1

12. Methionyl tRNA formyltransferase (FMETTRS), EC 2.1.2.9
   10 Formyltetrahydrofolate + L Methionyl tRNA Met => N Formylmethionyl tRNA + H + 5 6 7 8 Tetrahydrofolate  (cytosol)
   Genes: ORM47952.1

13. Phenylalanyl tRNA synthetase (PHETRS), EC 6.1.1.20
   ATP + L Phenylalanine + tRNA Phe => AMP + L Phenylalanyl tRNA Phe + Diphosphate  (cytosol)
   Genes: ORM49848.1 and ORM49847.1

14. Prolyl tRNA synthetase (PROTRS), EC 6.1.1.15
   ATP + L Proline + tRNA Pro => AMP + Diphosphate + L Prolyl tRNA Pro  (cytosol)
   Genes: ORM48989.1

15. Seryl tRNA synthetase (SERTRS), EC 6.1.1.11
   ATP + L Serine + tRNA Ser => AMP + Diphosphate + L Seryl tRNA Ser  (cytosol)
   Genes: ORM45769.1

16. Seryl tRNA synthetase selenocystein (SERTRS2), EC 6.1.1.11
   ATP + L Serine + tRNA SeCys => AMP + Diphosphate + L Seryl tRNA Sec  (cytosol)
   Genes: ORM45769.1

17. Threonyl tRNA synthetase (THRTRS), EC 6.1.1.3
   ATP + L Threonine + tRNA Thr => AMP + Diphosphate + L Threonyl tRNA Thr  (cytosol)
   Genes: ORM49852.1

18. Tryptophanyl tRNA synthetase (TRPTRS), EC 6.1.1.2
   ATP + tRNA Trp + L Tryptophan => AMP + Diphosphate + L Tryptophanyl tRNA Trp  (cytosol)
   Genes: ORM46298.1

19. tyrosyl tRNA synthetase (TYRTRS), EC 6.1.1.1
   ATP + tRNA Tyr + L Tyrosine => AMP + Diphosphate + L Tyrosyl tRNA Tyr  (cytosol)
   Genes: ORM49531.1

20. Valyl tRNA synthetase (VALTRS), EC 6.1.1.9
   ATP + tRNA Val + L Valine => AMP + Diphosphate + L Valyl tRNA Val  (cytosol)
   Genes: ORM49183.1

Genes: ORM46743.1, ORM48224.1, ORM46584.1, ORM46095.1, ORM47952.1, ORM46094.1, ORM47960.1, ORM47959.1, ORM46407.1, ORM47326.1, ORM47226.1, ORM49115.1, ORM46505.1, ORM49848.1, ORM49847.1, ORM48989.1, ORM45769.1, ORM49852.1, ORM46298.1, ORM49531.1, ORM49183.1